Starch and sucrose metabolism in Streptomyces vietnamensis
Subsystem of KBase model GCF_000830005.1, a genome-scale metabolic model of Streptomyces vietnamensis. It holds 11 reactions and 17 genes.
The model file names no subsystems; reactions are grouped by the subsystem or pathway that their identifiers have in BiGG, VMH, KEGG or MetaCyc, so a group may be only a fragment of its pathway.

- H2O + Maltose → 2 D-Glucose in the cytosol. maltose glucohydrolase (EC 3.2.1.20), encoded by SVTN_RS10850 or (SVTN_RS10835 and SVTN_RS07755). KEGG R06084.
- Maltose + Maltotetraose ⇌ D-Glucose + Maltopentaose in the cytosol. Amylomaltase (maltotetraose) (EC 2.4.1.25, 2.4.1.8, 3.2.1.20), encoded by SVTN_RS13135.
- Maltose + Maltopentaose ⇌ D-Glucose + Maltohexaose in the cytosol. Amylomaltase (maltopentaose) (EC 2.4.1.25, 2.4.1.8, 3.2.1.20), encoded by SVTN_RS13135.
- Maltose + Amylotriose ⇌ D-Glucose + Maltotetraose in the cytosol. Amylomaltase (maltotriose) (EC 2.4.1.25, 2.4.1.8, 3.2.1.20), encoded by SVTN_RS13135.
- D-Glucose + D-glucose-6-phosphate → H2O + Trehalose 6-phosphate in the cytosol. alpha,alpha-Trehalose-6-phosphate phosphoglucohydrolase (EC 3.2.1.122, 3.2.1.93), no gene assigned. KEGG R06113.
- H2O + Trehalose 6-phosphate → Phosphate + TRHL in the cytosol. Trehalose-6-phosphate phosphohydrolase (EC 3.1.3.12), encoded by SVTN_RS00090 and SVTN_RS20925. KEGG R06228.
- Maltose ⇌ TRHL in the cytosol. Maltose alpha-D-glucosylmutase (EC 5.4.99.16), encoded by SVTN_RS26230. KEGG R06218.
- H2O + CELB → 2 beta-D-Glucose in the cytosol. cellobiose glucohydrolase (EC 3.2.1.21), encoded by SVTN_RS35245 and SVTN_RS00960 and SVTN_RS00950 and SVTN_RS36830 and SVTN_RS32785 and SVTN_RS12020 and SVTN_RS32500. KEGG R06092.
- H2O + 6-Phosphosucrose ⇌ D-glucose-6-phosphate + D-Fructose in the cytosol. Sucrose 6-phosphate fructohydrolase (EC 3.2.1.26), encoded by SVTN_RS02810 and SVTN_RS02815. KEGG R03921.
- CTP + Glucose-1-phosphate ⇌ PPi + CDP-glucose in the cytosol. CTP:alpha-D-glucose-1-phosphate cytidylyltransferase (EC 2.7.7.33), encoded by SVTN_RS36035. KEGG R00956.
- H2O + CELB → 2 D-Glucose in the cytosol. cellobiose glucohydrolase (EC 3.2.1.21, 3.2.1.74), encoded by SVTN_RS35245 and SVTN_RS00960 and SVTN_RS00950 and SVTN_RS36830 and SVTN_RS12020 and SVTN_RS32785 and SVTN_RS32500. KEGG R06104.

Genes: SVTN_RS10850, SVTN_RS10835, SVTN_RS07755, SVTN_RS13135, SVTN_RS26230, SVTN_RS35245, SVTN_RS00960, SVTN_RS00950, SVTN_RS36830, SVTN_RS32785, SVTN_RS12020, SVTN_RS32500, SVTN_RS00090, SVTN_RS20925, SVTN_RS02810, SVTN_RS02815, SVTN_RS36035